Glycolysis / Gluconeogenesis in an organism or community that the file does not name
Subsystem of B2M06 (sirno/niche_expansion_data), a genome-scale metabolic model of an organism or community that the file does not name. It holds 22 reactions and 24 genes.
The model file names no subsystems; reactions are grouped by the subsystem or pathway that their identifiers have in BiGG, VMH, KEGG or MetaCyc, so a group may be only a fragment of its pathway.

1. Enolase (ENO), EC 4.2.1.11
   D-Glycerate 2-phosphate ⇌ H2O + Phosphoenolpyruvate  (cytosol)
   Genes: SEED_fig_6666666_289159_peg_1275

2. Pyruvate kinase (PYK), EC 2.7.1.40
   ADP + H+ + Phosphoenolpyruvate → ATP + Pyruvate  (cytosol)
   Genes: SEED_fig_6666666_289159_peg_2582 or SEED_fig_6666666_289159_peg_2585

3. L-lactate dehydrogenase (LDH_L), EC 1.1.1.27
   L-Lactate + NAD+ ⇌ H+ + NADH + Pyruvate  (cytosol)

4. Pyruvate dehydrogenase (PDH), EC 2.3.1.12
   CoA + NAD+ + Pyruvate → Acetyl-CoA + CO2 + NADH  (cytosol)
   Genes: SEED_fig_6666666_289159_peg_3331 or SEED_fig_6666666_289159_peg_3440 or SEED_fig_6666666_289159_peg_526 or (SEED_fig_6666666_289159_peg_1413 and SEED_fig_6666666_289159_peg_1414 and SEED_fig_6666666_289159_peg_1716) or (SEED_fig_6666666_289159_peg_1413 and SEED_fig_6666666_289159_peg_1414 and SEED_fig_6666666_289159_peg_1716 and SEED_fig_6666666_289159_peg_526)

5. Glucose-6-phosphate phosphatase (G6PP), EC 3.1.3.9
   D-Glucose 6-phosphate + H2O → D-Glucose + Phosphate  (cytosol)
   Genes: SEED_fig_6666666_289159_peg_193

6. Glycine-cleavage complex (GCCc), EC 1.8.1.4
   NAD+ + Dihydrolipolprotein → H+ + NADH + Lipoylprotein  (cytosol)
   Genes: SEED_fig_6666666_289159_peg_3440 or SEED_fig_6666666_289159_peg_526

7. PEPCK re (PEPCK_re), EC 4.1.1.32
   GTP + Oxaloacetate → CO2 + GDP + Phosphoenolpyruvate  (cytosol)
   Genes: SEED_fig_6666666_289159_peg_2373

8. Glucose-6-phosphate isomerase (PGI), EC 5.3.1.9
   D-Glucose 6-phosphate ⇌ D-Fructose 6-phosphate  (cytosol)
   Genes: SEED_fig_6666666_289159_peg_2508

9. Phosphofructokinase (PFK), EC 2.7.1.11
   ATP + D-Fructose 6-phosphate → ADP + D-Fructose 1,6-bisphosphate + H+  (cytosol)
   Genes: SEED_fig_6666666_289159_peg_310

10. Fructose-bisphosphate aldolase (FBA), EC 4.1.2.13
   D-Fructose 1,6-bisphosphate ⇌ Dihydroxyacetone phosphate + Glyceraldehyde 3-phosphate  (cytosol)
   Genes: SEED_fig_6666666_289159_peg_1624

11. Triose-phosphate isomerase (TPI), EC 5.3.1.1
   Dihydroxyacetone phosphate ⇌ Glyceraldehyde 3-phosphate  (cytosol)
   Genes: SEED_fig_6666666_289159_peg_1177 or SEED_fig_6666666_289159_peg_2739

12. Glyceraldehyde-3-phosphate dehydrogenase (GAPD), EC 1.2.1.59
   Glyceraldehyde 3-phosphate + NAD+ + Phosphate ⇌ 3-Phospho-D-glyceroyl phosphate + H+ + NADH  (cytosol)
   Genes: SEED_fig_6666666_289159_peg_1569 or SEED_fig_6666666_289159_peg_311

13. Glyceraldehyde-3-phosphate dehydrogenase (NAD(P)+) (phosphorylating) (GAPDi_nadp), EC 1.2.1.59
   3-Phospho-D-glyceroyl phosphate + H+ + NADPH → Glyceraldehyde 3-phosphate + NADP+ + Phosphate  (cytosol)
   Genes: SEED_fig_6666666_289159_peg_1569

14. Phosphoglycerate kinase (PGK), EC 2.7.2.3
   3-Phospho-D-glycerate + ATP ⇌ 3-Phospho-D-glyceroyl phosphate + ADP  (cytosol)
   Genes: SEED_fig_6666666_289159_peg_2739

15. Fructose-bisphosphatase (FBP), EC 3.1.3.11
   D-Fructose 1,6-bisphosphate + H2O → D-Fructose 6-phosphate + Phosphate  (cytosol)
   Genes: SEED_fig_6666666_289159_peg_2093

16. Phosphofructokinase (ppi-dependent (PFK_ppi), EC 2.7.1.90
   D-Fructose 6-phosphate + Diphosphate → D-Fructose 1,6-bisphosphate + H+ + Phosphate  (cytosol)
   Genes: SEED_fig_6666666_289159_peg_40

17. Phosphoglycerate mutase (PGM), EC 5.4.2.12
   D-Glycerate 2-phosphate ⇌ 3-Phospho-D-glycerate  (cytosol)
   Genes: SEED_fig_6666666_289159_peg_1599

18. 1,4-alpha-glucan branching enzyme (glycogen -> bglycogen) (GLBRAN2), EC 2.4.1.18
   Glycogen → Branching glycogen  (cytosol)
   Genes: SEED_fig_6666666_289159_peg_3427

19. Glycogen debranching enzyme (bglycogen -> glycogen) (GLDBRAN2), EC 2.4.1.18
   Branching glycogen → Glycogen  (cytosol)

20. Glycogen phosphorylase (GLCP)
   Glycogen + Phosphate → D-Glucose 1-phosphate  (cytosol)
   Genes: SEED_fig_6666666_289159_peg_3427

21. Glucose-1-phosphate adenylyltransferase (GLGC), EC 2.7.7.27
   ATP + D-Glucose 1-phosphate + H+ → ADPglucose + Diphosphate  (cytosol)

22. Glycogen synthase (ADPGlc) (GLCS1), EC 2.4.1.21
   ADPglucose → ADP + Glycogen + H+  (cytosol)
   Genes: SEED_fig_6666666_289159_peg_1274 or SEED_fig_6666666_289159_peg_321

Genes: SEED_fig_6666666_289159_peg_1275, SEED_fig_6666666_289159_peg_1624, SEED_fig_6666666_289159_peg_2093, SEED_fig_6666666_289159_peg_193, SEED_fig_6666666_289159_peg_1569, SEED_fig_6666666_289159_peg_311, SEED_fig_6666666_289159_peg_3440, SEED_fig_6666666_289159_peg_526, SEED_fig_6666666_289159_peg_3427, SEED_fig_6666666_289159_peg_1274, SEED_fig_6666666_289159_peg_321, SEED_fig_6666666_289159_peg_3331, SEED_fig_6666666_289159_peg_1413, SEED_fig_6666666_289159_peg_1414, SEED_fig_6666666_289159_peg_1716, SEED_fig_6666666_289159_peg_2373, SEED_fig_6666666_289159_peg_310, SEED_fig_6666666_289159_peg_40, SEED_fig_6666666_289159_peg_2508, SEED_fig_6666666_289159_peg_2739, SEED_fig_6666666_289159_peg_1599, SEED_fig_6666666_289159_peg_2582, SEED_fig_6666666_289159_peg_2585, SEED_fig_6666666_289159_peg_1177